AGORA2 Escherichia coli O104 H4 str 11 4623: Reactions with no subsystem
Organism: Escherichia coli O104 H4 str 11 4623
41 reactions and 20 genes.

1. ATP synthase (four protons for one ATP), periplasmatic
   ADP [cytosol] + 4 proton [periplasm] + hydrogenphosphate [cytosol] -> ATP [cytosol] + Water [cytosol] + 3 proton [cytosol]

2. cytochrome oxidase bd (ubiquinol-8: 2 protons), periplasmatic
   2 proton [cytosol] + 0.5 O2 [cytosol] + Ubiquinol-8 [cytosol] -> Water [cytosol] + 2 proton [periplasm] + Ubiquinone-8 [cytosol]

3. formate dehydrogenase (quinone-8: 2 protons), periplasmatic
   Formate [cytosol] + 3 proton [cytosol] + Ubiquinone-8 [cytosol] -> Carbon dioxide [cytosol] + 2 proton [periplasm] + Ubiquinol-8 [cytosol]

4. FMNH2-dependent monooxygenase, EC 1.14.14.5
   Reduced FMN + Isethionic acid + O2 -> FMN + glycolaldehyde + Water + proton + Sulfite  (cytosol)
   Genes: WP_000055996.1 or EUJG_RS01335

5. FMNH2-dependent monooxygenase (methanesulfonate), EC 1.14.14.34, 1.14.14.5, 1.14.14.
   Reduced FMN + methanesulfonate + O2 -> formaldehyde + FMN + Water + proton + Sulfite  (cytosol)
   Genes: WP_000055996.1 or EUJG_RS01335

6. FMNH2-dependent monooxygenase (ethanesulfonate)
   ethanesulfonate + Reduced FMN + O2 -> Acetaldehyde + FMN + Water + proton + Sulfite  (cytosol)
   Genes: EUJG_RS01335 or WP_000055996.1

7. FMNH2-dependent monooxygenase (butanesulfonate), EC 1.14.14.5
   butanesulfonate + Reduced FMN + O2 -> Butanal + FMN + Water + proton + Sulfite  (cytosol)
   Genes: EUJG_RS01335 or WP_000055996.1

8. FMN-dependent monooxygenase (hexanesulfonate)
   Reduced FMN + hexanesulfonate + O2 -> FMN + Water + proton + hexanal + Sulfite  (cytosol)
   Genes: EUJG_RS01335 or WP_000055996.1

9. FMNH2-dependent monooxygenase (sulfoacetate)
   Reduced FMN + O2 + sulfoacetate -> FMN + glyoxylate + Water + proton + Sulfite  (cytosol)
   Genes: WP_000055996.1 or EUJG_RS01335

10. Fe2 NAD oxidoreductase
   2 Fe2+ + proton + Nicotinamide adenine dinucleotide <-> 2 Fe3+ + Nicotinamide adenine dinucleotide - reduced  (cytosol)
   Genes: EUJG_RS01960

11. bio1
   0.0030965 10-Formyltetrahydrofolate + 0.0030965 2-Demethylmenaquinone 8 + 0.0030965 5-Methyltetrahydrofolate + 0.0030965 acyl carrier protein + 0.025011 Peptidoglycan polymer (n subunits) + 0.0030965 Adenosylcobalamin + 0.42793 L-alanine + 0.0030965 S-Adenosyl-L-methionine + 0.2467 L-arginine + 0.20083 L-asparagine + 0.20083 L-aspartate + 40.1102 ATP + 0.0030965 calcium(2+) + 0.0030965 Chloride + 0.010648 cardiolipin (tetraoctadecanoyl, n-C18:0) + 0.010648 cardiolipin (14-methyl-hexadecanoyl, anteiso-C17) + 0.010648 cardiolipin (15-methyl-hexadecanoyl, iso-C17) + 0.0030965 Coenzyme A + 0.0030965 Co2+ + 0.025011 core oligosaccharide lipid A + 0.084104 CTP + 0.0030965 Cu2+ + 0.076147 L-cysteine + 0.015764 dATP + 0.016277 dCTP + 0.016277 dGTP + DNA replication + 0.02504 dTDP-L-rhamnose + 0.015764 dTTP + 0.0030965 Flavin adenine dinucleotide oxidized + 0.0030965 Fe2+ + 0.0030965 Fe3+ + 0.21909 L-glutamine + 0.21909 L-glutamate + 0.50987 Glycine + 0.0030965 Reduced glutathione + 0.13541 GTP + 35.5403 Water + 0.079264 L-histidine + 0.2418 L-isoleucine + 0.0030965 potassium + 0.02504 KDO(2)-lipid IV(A) with laurate + 0.37539 L-leucine + 0.28544 L-lysine + 0.1278 L-methionine + 0.0030965 magnesium + 0.0030965 Mn2+ + 0.0030965 Menaquinone 8 + 0.0030965 Nicotinamide adenine dinucleotide + 0.0030965 Nicotinamide adenine dinucleotide phosphate + 0.010648 phosphatidylethanolamine (dioctadecanoyl, n-C18:0) + 0.010648 Phosphatidylethanolamine (14-methyl-hexadecanoyl, anteiso-C17) + 0.010648 Phosphatidylethanolamine (15-methyl-hexadecanoyl, iso-C17) + 0.010648 Phosphatidylglycerol (dioctadecanoyl, n-C18:0) + 0.010648 Phosphatidylglycerol (14-methyl-hexadecanoyl, anteiso-C17) + 0.010648 Phosphatidylglycerol (15-methyl-hexadecanoyl, iso-C17) + 0.15452 L-phenylalanine + 0.0030965 Protoheme + 0.18435 L-proline + Protein biosynthesis + 0.0030965 Putrescine + 0.0030965 Pyridoxal 5-phosphate + 0.0030965 Ubiquinone-8 + 0.0030965 Riboflavin + RNA transcription + 0.17946 L-serine + 0.0030965 Siroheme + 0.0030965 sulfate + 0.0030965 Spermidine + 0.0030965 5,6,7,8-Tetrahydrofolate + 0.0030965 Thiamine diphosphate + 0.21107 L-threonine + 0.047202 L-tryptophan + 0.12068 L-tyrosine + 0.025011 Undecaprenyl diphosphate + 0.090832 UTP + 0.35223 L-valine + 0.0030965 Zinc -> 0.025011 Peptidoglycan polymer (n-1 subunits) + 40 ADP + 0.0030965 apoprotein + Produced biomass + 0.0030965 Cobinamide + 0.0030965 5,6-Dimethylbenzimidazole + 40 proton + 39.9969 hydrogenphosphate + 0.4846 Diphosphate  (cytosol)

12. flavin reductase (NAD), EC 1.5.1.36, 1.5.1.41
   proton + Nicotinamide adenine dinucleotide - reduced + Riboflavin -> Nicotinamide adenine dinucleotide + Reduced riboflavin  (cytosol)
   Genes: EUJG_RS03485

13. frdo, EC 1.18.1.2
   Reduced ferredoxin + Nicotinamide adenine dinucleotide phosphate -> Oxidized ferredoxin + proton + Nicotinamide adenine dinucleotide phosphate - reduced  (cytosol)
   Genes: WP_001287005.1 or WP_000796320.1 or EUJG_RS08680

14. hydrogen:ferredoxin oxidoreductase, EC 1.12.7.2
   Reduced ferredoxin -> Oxidized ferredoxin + Hydrogen  (cytosol)

15. hydrogenase (ubiquinone-8: 2 protons), periplasmatic
   Hydrogen [cytosol] + 2 proton [cytosol] + Ubiquinone-8 [cytosol] -> 2 proton [periplasm] + Ubiquinol-8 [cytosol]

16. Hydrogenase (menaquinone8: 2 protons), periplasmatic
   Hydrogen [cytosol] + 2 proton [cytosol] + Menaquinone 8 [cytosol] -> 2 proton [periplasm] + Menaquinol 8 [cytosol]

17. Cytochrome oxidase, proton pump (Menaquinol), periplasmatic
   4 proton [cytosol] + Menaquinol 8 [cytosol] + 0.5 O2 [cytosol] -> Water [cytosol] + 4 proton [periplasm] + Menaquinone 8 [cytosol]

18. NADH dehydrogenase (menaquinone-8 & 0 protons), EC 1.6.5.3
   proton + Menaquinone 8 + Nicotinamide adenine dinucleotide - reduced -> Menaquinol 8 + Nicotinamide adenine dinucleotide  (cytosol)
   Genes: WP_000211045.1 or EUJG_RS24220

19. cytochrome oxidase bd (menaquinol-8: 2 protons), periplasmatic
   2 proton [cytosol] + Menaquinol 8 [cytosol] + 0.5 O2 [cytosol] -> Water [cytosol] + 2 proton [periplasm] + Menaquinone 8 [cytosol]

20. Dimethyl sulfoxide reductase (Menaquinol 8), EC 1.8.5.3
   Dimethyl sulfoxide + Menaquinol 8 -> Dimethyl sulfide + Water + Menaquinone 8  (cytosol)
   Genes: EUJG_RS01535 and (EUJG_RS21990 or EUJG_RS01540) and EUJG_RS01545

21. Dimethyl sulfoxide reductase (Menaquinol), periplasmatic
   Dimethyl sulfoxide [periplasm] + Menaquinol 8 [cytosol] -> Dimethyl sulfide [periplasm] + Water [periplasm] + Menaquinone 8 [cytosol]

22. Ammonia-forming cytochrome c nitrite reductase, periplasmic (Menaquinol), periplasmatic
   2 proton [periplasm] + 3 Menaquinol 8 [cytosol] + Nitrite [periplasm] -> 2 Water [periplasm] + 3 Menaquinone 8 [cytosol] + Ammonium [periplasm]

23. Nitrate reductase (Menaquinol-8), periplasmatic
   2 proton [cytosol] + Menaquinol 8 [cytosol] + Nitrate [cytosol] -> Water [cytosol] + 2 proton [periplasm] + Menaquinone 8 [cytosol] + Nitrite [cytosol]

24. nitrite Reductase (NADH), EC 1.7.1.15
   5 proton + 3 Nicotinamide adenine dinucleotide - reduced + Nitrite -> 2 Water + 3 Nicotinamide adenine dinucleotide + Ammonium  (cytosol)
   Genes: 1068616.3.2835_51.peg

25. Nitrite reductase (NADP), EC 1.7.1.4
   5 proton + 3 Nicotinamide adenine dinucleotide phosphate - reduced + Nitrite -> 2 Water + 3 Nicotinamide adenine dinucleotide phosphate + Ammonium  (cytosol)
   Genes: 1068616.3.2835_51.peg

26. Cytochrome c nitrite reductase, EC 1.7.2.2
   6 Ferricytochrome c + 2 Water + Ammonium <-> 6 Ferrocytochrome C + 8 proton + Nitrite  (cytosol)
   Genes: EUJG_RS07925

27. Respiratory nitrate reductase, periplasmic (Menaquinol), periplasmatic
   Menaquinol 8 [cytosol] + Nitrate [periplasm] -> Water [periplasm] + Menaquinone 8 [cytosol] + Nitrite [periplasm]

28. Ammonia-forming cytochrome c nitrite reductase, periplasmic (Ubiquinol), periplasmatic
   2 proton [periplasm] + Nitrite [periplasm] + 3 Ubiquinol-8 [cytosol] -> 2 Water [periplasm] + Ammonium [periplasm] + 3 Ubiquinone-8 [cytosol]

29. Trimethylamine N-oxide reductase (menaquinol 8), EC 1.6.6.9
   proton + Menaquinol 8 + Trimethylamine N-oxide -> Water + Menaquinone 8 + trimethylamine  (cytosol)
   Genes: EUJG_RS01545 and EUJG_RS01535 and (EUJG_RS01540 or EUJG_RS21990)

30. Trimethylamine N-oxide reductase menaquinol 8 (extracellular) irreversible, periplasmatic
   proton [periplasm] + Menaquinol 8 [cytosol] + Trimethylamine N-oxide [periplasm] -> Water [periplasm] + Menaquinone 8 [cytosol] + trimethylamine [periplasm]

31. Trimethylamine N-oxide reductase demethylmenaquinol 8 (extracellular), periplasmatic
   2-Demethylmenaquinol 8 [cytosol] + proton [periplasm] + Trimethylamine N-oxide [periplasm] <-> 2-Demethylmenaquinone 8 [cytosol] + Water [periplasm] + trimethylamine [periplasm]

32. Hydrogenase (Demethylmenaquinone-8: 2 protons), EC 1.12.99.6
   2-Demethylmenaquinone 8 + Hydrogen -> 2-Demethylmenaquinol 8  (cytosol)
   Genes: (EUJG_RS13605 or EUJG_RS01145) and (EUJG_RS01150 or EUJG_RS13590)

33. Dimethyl sulfoxide reductase (Demethylmenaquinol 8), EC 1.8.5.3
   2-Demethylmenaquinol 8 + Dimethyl sulfoxide -> 2-Demethylmenaquinone 8 + Dimethyl sulfide + Water  (cytosol)
   Genes: EUJG_RS01545 and EUJG_RS01535 and (EUJG_RS01540 or EUJG_RS21990)

34. NADH dehydrogenase (demethylmenaquinone-8 & 0 protons), EC 1.6.5.3
   2-Demethylmenaquinone 8 + proton + Nicotinamide adenine dinucleotide - reduced -> 2-Demethylmenaquinol 8 + Nicotinamide adenine dinucleotide  (cytosol)
   Genes: EUJG_RS24220 or WP_000211045.1

35. Dimethyl sulfoxide reductase (2-demethylmenaquinone), periplasmatic
   2-Demethylmenaquinol 8 [cytosol] + Dimethyl sulfoxide [periplasm] -> 2-Demethylmenaquinone 8 [cytosol] + Dimethyl sulfide [periplasm] + Water [periplasm]

36. Trimethylamine N-oxide reductase (demethylmenaquinol 8), EC 1.6.6.9
   2-Demethylmenaquinol 8 + proton + Trimethylamine N-oxide -> 2-Demethylmenaquinone 8 + Water + trimethylamine  (cytosol)
   Genes: EUJG_RS01535 and (EUJG_RS21990 or EUJG_RS01540) and EUJG_RS01545

37. NADH dehydrogenase (ubiquinone-8 ), EC 1.6.5.3
   proton + Nicotinamide adenine dinucleotide - reduced + Ubiquinone-8 -> Nicotinamide adenine dinucleotide + Ubiquinol-8  (cytosol)
   Genes: EUJG_RS24220 or WP_000211045.1

38. NADH dehydrogenase (ubiquinone-8 & 3.5 protons), periplasmatic
   4.5 proton [cytosol] + Nicotinamide adenine dinucleotide - reduced [cytosol] + Ubiquinone-8 [cytosol] -> 3.5 proton [periplasm] + Nicotinamide adenine dinucleotide [cytosol] + Ubiquinol-8 [cytosol]

39. Nitrate reductase (Ubiquinol-8), periplasmatic
   2 proton [cytosol] + Nitrate [cytosol] + Ubiquinol-8 [cytosol] -> Water [cytosol] + 2 proton [periplasm] + Nitrite [cytosol] + Ubiquinone-8 [cytosol]

40. Respiratory nitrate reductase, periplasmic (Ubiquinol), periplasmatic
   Nitrate [periplasm] + Ubiquinol-8 [cytosol] -> Water [periplasm] + Nitrite [periplasm] + Ubiquinone-8 [cytosol]

41. sn-glycerol 3-phosphate:quinone oxidoreductase
   Glycerol 3-phosphate + Chinone <-> Dihydroxyacetone phosphate + Hydroquinone  (cytosol)
   Genes: WP_000448139.1

Genes: EUJG_RS01535, EUJG_RS21990, EUJG_RS01540, EUJG_RS01545, WP_000055996.1, EUJG_RS01335, EUJG_RS01960, EUJG_RS03485, WP_001287005.1, WP_000796320.1, EUJG_RS08680, EUJG_RS13605, EUJG_RS01145, EUJG_RS01150, EUJG_RS13590, WP_000211045.1, EUJG_RS24220, 1068616.3.2835_51.peg, EUJG_RS07925, WP_000448139.1